One subsystem of Lactobacillus backii strain TMW 1.1989 (Tjmoutinho/Lactobacillus), a genome-scale metabolic model of Loigolactobacillus backii: 13 reactions and 9 genes.
The model file names no subsystems; reactions are grouped by the subsystem or pathway that their identifiers have in BiGG, VMH, KEGG or MetaCyc, so a group may be only a fragment of its pathway.

reaction | equation | compartment | EC | gene rule | PMID
CoA:apo-[acyl-carrier-protein] pantetheinephosphotransferase | CoA + apo-ACP <=> Adenosine 3-5-bisphosphate + ACP | cytosol | 2.7.8.-, 2.7.8.7 | 375175_._20_._peg_._1217 | -
ATP:pantothenate 4'-phosphotransferase | ATP + PAN <=> ADP + H+ + 4-phosphopantothenate | cytosol | 2.7.1.33 | 375175_._20_._peg_._1231 or 375175_._20_._peg_._1231 | -
(R)-4'-Phosphopantothenate:L-cysteine ligase | CTP + L-Cysteine + 4-phosphopantothenate => PPi + CMP + 2 H+ + (R)-4'-Phosphopantothenoyl-L-cysteine | cytosol | 6.3.2.5 | 375175_._20_._peg_._2041 | -
ATP:pantothenate 4'-phosphotransferase | ATP + N-Pantothenoylcysteine <=> ADP + H+ + (R)-4'-Phosphopantothenoyl-L-cysteine | cytosol | 2.7.1.33 | 375175_._20_._peg_._1231 | -
N-[(R)-4'-Phosphopantothenoyl]-L-cysteine carboxy-lyase | H+ + (R)-4'-Phosphopantothenoyl-L-cysteine => CO2 + Phosphopantetheine | cytosol | 4.1.1.36 | 375175_._20_._peg_._2041 and 375175_._20_._peg_._2041 | -
ATP:pantetheine-4'-phosphate adenylyltransferase | ATP + Phosphopantetheine <=> PPi + Dephospho-CoA | cytosol | 2.7.7.3 | 375175_._20_._peg_._2107 | -
ATP:dephospho-CoA 3'-phosphotransferase | ATP + Dephospho-CoA => ADP + CoA + H+ | cytosol | 2.7.1.24 | 375175_._20_._peg_._1652 | -
ATP:pantothenate 4'-phosphotransferase | ATP + Pantetheine <=> ADP + H+ + Phosphopantetheine | cytosol | 2.7.1.33, 2.7.1.34 | 375175_._20_._peg_._1231 | -
(R)-4'-Phosphopantothenate:L-cysteine ligase | ATP + L-Cysteine + 4-phosphopantothenate => PPi + AMP + 2 H+ + (R)-4'-Phosphopantothenoyl-L-cysteine | cytosol | 6.3.2.5, 6.3.2.51 | 375175_._20_._peg_._2041 | -
(R)-Pantoate:NADP+ 2-oxidoreductase | NADP + Pantoate <=> NADPH + H+ + 2-Dehydropantoate | cytosol | 1.1.1.169 | 375175_._20_._peg_._470 or 375175_._20_._peg_._470 | -
5,10-Methylenetetrahydrofolate:3-methyl-2-oxobutanoate hydroxymethyltransferase | H2O + 3-Methyl-2-oxobutanoate + 5-10-Methylenetetrahydrofolate <=> Tetrahydrofolate + 2-Dehydropantoate | cytosol | 2.1.2.11 | 375175_._20_._peg_._534 | -
2,3-Dihydroxy-3-methylbutanoate:NADP+ oxidoreductase (isomerizing) | NADPH + H+ + ALCTT => NADP + 2,3-Dihydroxy-isovalerate | cytosol | 1.1.1.86 | - | -
2,3-Dihydroxy-3-methylbutanoate hydro-lyase | 2,3-Dihydroxy-isovalerate => H2O + 3-Methyl-2-oxobutanoate | cytosol | 4.2.1.9 | 375175_._20_._peg_._176 or 375175_._20_._peg_._353 | -

Subsystem: Pantothenate and CoA biosynthesis